Naphthalene degradation in Acinetobacter baumannii AB 1536 8
Subsystem of AGORA2 Acinetobacter baumannii AB 1536 8, a genome-scale metabolic model of Acinetobacter baumannii AB 1536 8, version 2.01. It holds 4 reactions and 2 genes.

1. salicylate,NADH:oxygen oxidoreductase (HSNOOX), EC 1.14.13.1
   4-Hydroxymethylsalicylate + 2 proton + Nicotinamide adenine dinucleotide - reduced + O2 → 4-Hydroxymethylcatechol + Carbon dioxide + Water + Nicotinamide adenine dinucleotide  (cytosol)
   Genes: B740_RS0118570
   MetaNetX MNXR74932

2. salicylate,NADH:oxygen oxidoreductase (MCREAOOX), EC 1.14.13.1
   2 proton + m-Cresotic acid + Nicotinamide adenine dinucleotide - reduced + O2 → 4-Methylcatechol + Carbon dioxide + Water + Nicotinamide adenine dinucleotide  (cytosol)
   Genes: B740_RS0118570
   MetaNetX MNXR60327

3. Acetyl-CoA:acetoacetyl-CoA transferase, alpha subunit (EC 2.8.3.8) (SNCOAT), EC 2.8.3.-
   Naphthyl-2-methyl-succinic acid + Succinyl-CoA ⇌ Naphthyl-2-methyl-succinyl-CoA + Succinate  (cytosol)
   Genes: B740_RS0106800 and unknown gene
   MetaNetX MNXR74912

4. salicylate,NADH:oxygen oxidoreductase (SNOOX), EC 1.14.13.1
   3-Methylsalicylate + 2 proton + Nicotinamide adenine dinucleotide - reduced + O2 → 3-Methylcatechol + Carbon dioxide + Water + Nicotinamide adenine dinucleotide  (cytosol)
   Genes: B740_RS0118570
   MetaNetX MNXR60320